Lysine biosynthesis in an organism or community that the file does not name
Subsystem of Automatically generated model for Zebrafish-Liver-dko - Zebrafish-Liver-dko (SimonLammmm/ad-pd-retinoid), a genome-scale metabolic model of an organism or community that the file does not name. It holds 4 reactions.
The model file names no subsystems; reactions are grouped by the subsystem or pathway that their identifiers have in BiGG, VMH, KEGG or MetaCyc, so a group may be only a fragment of its pathway.

1. L-2-aminoadipate:2-oxoglutarate aminotransferase [mitochondria] (AATAm), EC 2.6.1.39
   2-Oxoglutarate + L 2 Aminoadipate C6H10NO4 ⇌ L-Glutamate + 2-Oxoadipate C6H6O5  (mitochondrial matrix)
   KEGG R01939

2. L-2-aminoadipate-6-semialdehyde:NAD(P)+ 6-oxidoreductase; [mitochondria] (L2AADIPADOR2m), EC 1.2.1.31
   ATP + L 2 Aminoadipate C6H10NO4 → Diphosphate + L-2-Aminoadipate adenylate  (mitochondrial matrix)
   KEGG R03098

3. L-2-Aminoadipate-6-semialdehyde:NAD(P)+ 6-oxidoreductase [mitochondria] (AADPSAEDH2m), EC 1.2.1.31
   L-2-Aminoadipate adenylate + Holo-lys2 → AMP + alpha-Aminoadipoyl-S-acyl enzyme  (mitochondrial matrix)
   KEGG R04863

4. L-2-Aminoadipate-6-semialdehyde:NAD(P)+ 6-oxidoreductase [mitochondria] (AADPSAEDH), EC 1.2.1.31
   NADPH + H+ + alpha-Aminoadipoyl-S-acyl enzyme ⇌ NADP+ + L 2 Aminoadipate 6 semialdehyde C6H11NO3 + Holo-lys2  (mitochondrial matrix)
   KEGG R04390